Capnocytophaga_2 (cgj-tang/MAMBO_MCMC_run): genome-scale metabolic model of an organism or community that the file does not name
File Capnocytophaga_2.xml in the GitHub repository cgj-tang/MAMBO_MCMC_run.

The model has 892 reactions, 895 metabolites and 446 genes. Metabolites by compartment: cytosol_0 836, extracellular_0 59.
The model file names no subsystems; reactions are grouped by the subsystem or pathway that their identifiers have in BiGG, VMH, KEGG or MetaCyc, so a group may be only a fragment of its pathway.

Subsystems (reactions, genes):
- Reactions with no subsystem: 321, 175
- Transport: 63, 21
- Exchange and demand reactions: 62, 0
- Purine metabolism: 51, 30
- Pyrimidine metabolism: 45, 33
- Fatty acid biosynthesis: 32, 17
- Porphyrin and chlorophyll metabolism: 20, 9
- Lipopolysaccharide biosynthesis: 18, 9
- Glycine, serine and threonine metabolism: 16, 20
- Folate biosynthesis: 15, 12
- Ubiquinone and other terpenoid-quinone biosynthesis: 15, 4
- Glycolysis / Gluconeogenesis: 14, 14
- Valine, leucine and isoleucine degradation: 14, 5
- Phenylalanine, tyrosine and tryptophan biosynthesis: 13, 12
- Citrate cycle (TCA cycle): 11, 9
- Alanine, aspartate and glutamate metabolism: 11, 12
- Cysteine and methionine metabolism: 10, 8
- Nicotinate and nicotinamide metabolism: 10, 10
- Vitamin B6 metabolism: 9, 6
- Pentose phosphate pathway: 8, 8
- Pantothenate and CoA biosynthesis: 8, 6
- Lysine biosynthesis: 7, 6
- Amino sugar and nucleotide sugar metabolism: 7, 6
- Terpenoid backbone biosynthesis: 6, 5
- One carbon pool by folate: 6, 4
- Fructose and mannose metabolism: 5, 5
- Riboflavin metabolism: 5, 3
- Peptidoglycan biosynthesis: 5, 3
- Streptomycin biosynthesis: 4, 5
- Glycerophospholipid metabolism: 4, 2
- Nitrogen metabolism: 4, 3
- Pyruvate metabolism: 4, 3
- Biotin metabolism: 4, 4
- Arginine and proline metabolism: 3, 2
- Galactose metabolism: 3, 4
- D-Glutamine and D-glutamate metabolism: 3, 3
- Methane metabolism: 3, 4
- Glutathione metabolism: 3, 4
- Taurine and hypotaurine metabolism: 2, 2
- Lysine degradation: 2, 1
- Thiamine metabolism: 2, 2
- superpathway of chorismate metabolism: 2, 2
- D-Alanine metabolism: 2, 2
- beta-Alanine metabolism: 2, 2
- Starch and sucrose metabolism: 2, 1
- Propanoate metabolism: 2, 2
- Carbon fixation in photosynthetic organisms: 2, 4
- long-chain fatty acid activation: 2, 3
- aerobic respiration I (cytochrome c): 2, 3
- Pentose and glucuronate interconversions: 2, 2
- Lipid A-core biosynthesis (E. coli K-12): 2, 0
- S-adenosyl-L-methionine cycle I: 1, 1
- superoxide radicals degradation: 1, 2
- Aminobenzoate degradation: 1, 1
- Butanoate metabolism: 1, 3
- Biosynthesis of siderophore group nonribosomal peptides: 1, 1
- superpathway of (Kdo)2-lipid A biosynthesis: 1, 1
- Sulfur metabolism: 1, 1
- ATP biosynthesis: 1, 8
- sedoheptulose bisphosphate bypass: 1, 1
- superpathway of methylglyoxal degradation: 1, 1
- Cyanoamino acid metabolism: 1, 1
- pyruvate to cytochrome bo oxidase electron transfer: 1, 1
- L-lysine biosynthesis I: 1, 1
- superpathway of histidine, purine, and pyrimidine biosynthesis: 1, 1
- Histidine metabolism: 1, 1
- enterobacterial common antigen biosynthesis: 1, 1
- Carbon fixation pathways in prokaryotes: 1, 2
- (aminomethyl)phosphonate degradation: 1, 1
- Valine, leucine and isoleucine biosynthesis: 1, 0
- aminopropanol phosphate biosynthesis II: 1, 0
- Tropane, piperidine and pyridine alkaloid biosynthesis: 1, 0
- superpathway of ergosterol biosynthesis I: 1, 0
- superpathway of phospholipid biosynthesis I (bacteria): 1, 0
- Steroid biosynthesis: 1, 0

Biomass reaction GramNegativeBiomass auto biomass: 35.5403 H2O + 40.1102 ATP + 0.00309647 NAD + 0.00309647 NADP + 0.00309647 CoA + 0.00309647 FAD + 0.00309647 Pyridoxal phosphate + 0.00309647 S-Adenosyl-L-methionine + 0.219088 L-Glutamate + 0.00309647 Heme + 0.00309647 Mn2+ + 0.50987 Glycine + 0.00309647 Zn2+ + 0.427934 L-Alanine + 0.135407 GTP + 0.285438 L-Lysine + 0.200831 L-Aspartate + 0.00309647 GSH + 0.00309647 Sulfate + 0.246697 L-Arginine + 0.0841036 CTP + 0.219088 L-Glutamine + 0.179456 L-Serine + 0.00309647 TPP + 0.00309647 Cu2+ + 0.127801 L-Methionine + 0.0908319 UTP + 0.00309647 Ca2+ + 0.0472019 L-Tryptophan + 0.154519 L-Phenylalanine + 0.120677 L-Tyrosine + 0.0761465 L-Cysteine + 0.00309647 Tetrahydrofolate + 0.00309647 Cl- + 0.375389 L-Leucine + 0.01907 dATP + 0.00309647 Putrescine + 0.0792636 L-Histidine + 0.184355 L-Proline + 0.200831 L-Asparagine + 0.00309647 Co2+ + 0.352233 L-Valine + 0.211073 L-Threonine + 0.00309647 Calomide + 0.00309647 10-Formyltetrahydrofolate + 0.00309647 K+ + 0.00309647 Riboflavin + 0.0129745 dGTP + 0.00309647 Mg + 0.00309647 Spermidine + 0.241799 L-Isoleucine + 0.00309647 5-Methyltetrahydrofolate + 0.0129745 dCTP + 0.01907 TTP + 0.00309647 Siroheme + 0.0250106 Bactoprenyl diphosphate + 0.00309647 Fe2+ + 0.00309647 fe3 + 0.00309647 ACP + 0.00309647 2-Demethylmenaquinone 8 + 0.0250106 core oligosaccharide lipid A + 0.00309647 Menaquinone 8 + 0.010648 phosphatidylethanolamine dioctadecanoyl + 0.010648 Phosphatidylglycerol dioctadecanoyl + 0.00309647 Ubiquinone-8 + 0.0250106 Peptidoglycan polymer (n subunits) + 0.010648 Diisoheptadecanoylphosphatidylethanolamine + 0.010648 Dianteisoheptadecanoylphosphatidylethanolamine + 0.010648 Diisoheptadecanoylphosphatidylglycerol + 0.010648 Dianteisoheptadecanoylphosphatidylglycerol + 0.010648 Stearoylcardiolipin (B. subtilis) + 0.010648 Isoheptadecanoylcardiolipin (B. subtilis) + 0.010648 Anteisoheptadecanoylcardiolipin (B. subtilis) + Protein biosynthesis + DNA replication + RNA transcription => 40 ADP + 39.9969 Phosphate + 0.484607 PPi + 40 H+ + 0.00309647 Dimethylbenzimidazole + 0.00309647 Cobinamide + Biomass + 0.00309647 apo-ACP + 0.0250106 Peptidoglycan polymer (n-1 subunits)